# Metabolic pathways - Oleiphilus messinensis (part 6 of 9)
KEGG pathway ome01100
Organism: Oleiphilus messinensis (Prokaryotes > Bacteria > other Gammaproteobacteria > Oleiphilus)
Projected from a reference pathway through KEGG orthologs, so not all of it need apply to this organism.

## CDP-Abe biosynthesis, Glc-1P => CDP-Abe (module M01030, partly present)
(4) CDP-4-dehydro-3,6-dideoxy-D-glucose <=> CDP-abequose. Reaction R08711. No gene is listed for this step.

## C10-C20 isoprenoid biosynthesis, bacteria (module M00364, partly present)
(1) Dimethylallyl diphosphate + Isopentenyl diphosphate <=> Geranyl diphosphate. Dimethylallyl diphosphate + Isopentenyl diphosphate <=> Diphosphate + Geranyl diphosphate (R01658, EC 2.5.1.1). Catalysed by geranylgeranyl diphosphate synthase, type II: OLMES_4679.
(2) Geranyl diphosphate + Isopentenyl diphosphate <=> trans,trans-Farnesyl diphosphate. Geranyl diphosphate + Isopentenyl diphosphate <=> Diphosphate + trans,trans-Farnesyl diphosphate (R02003, EC 2.5.1.10). Catalysed by geranylgeranyl diphosphate synthase, type II: OLMES_4679.
(3) trans,trans-Farnesyl diphosphate + Isopentenyl diphosphate <=> Geranylgeranyl diphosphate. trans,trans-Farnesyl diphosphate + Isopentenyl diphosphate <=> Diphosphate + Geranylgeranyl diphosphate (R02061, EC 2.5.1.29). Catalysed by geranylgeranyl diphosphate synthase, type II: OLMES_4679.

## Methionine degradation (module M00035, partly present)
(1) L-Methionine <=> S-Adenosyl-L-methionine. Reaction R00177 (OLMES_1714), as in step 1 of module M00034.
(2) S-Adenosyl-L-methionine <=> S-Adenosyl-L-homocysteine. S-Adenosyl-L-methionine + DNA cytosine <=> S-Adenosyl-L-homocysteine + 5-Methylcytosine in DNA (R04858, EC 2.1.1.37). Catalysed by DNA (cytosine-5)-methyltransferase 1: OLMES_5495.
(3) S-Adenosyl-L-homocysteine <=> L-Homocysteine. S-Adenosyl-L-homocysteine + H2O <=> Adenosine + L-Homocysteine (R00192, EC 3.13.2.1). Catalysed by adenosylhomocysteinase: OLMES_1713.
(4) L-Serine + L-Homocysteine <=> L-Cystathionine. Reaction R01290. No gene is listed for this step.

## C1-unit interconversion, prokaryotes (module M00140, partly present)
(1) Tetrahydrofolate <=> 5,10-Methylenetetrahydrofolate. Reaction R00945 (OLMES_0801, OLMES_5032), as in step 1 of module M00346.
(2) 5,10-Methylenetetrahydrofolate <=> 5,10-Methenyltetrahydrofolate. 5,10-Methylenetetrahydrofolate + NADP+ <=> 5,10-Methenyltetrahydrofolate + NADPH (R01220, EC 1.5.1.5). Catalysed by methylenetetrahydrofolate dehydrogenase (NADP+) / methenyltetrahydrofolate cyclohydrolase: OLMES_2236.
(3) 5,10-Methenyltetrahydrofolate <=> 10-Formyltetrahydrofolate. 5,10-Methenyltetrahydrofolate + H2O <=> 10-Formyltetrahydrofolate + H+ (R01655, EC 3.5.4.9). Catalysed by methylenetetrahydrofolate dehydrogenase (NADP+) / methenyltetrahydrofolate cyclohydrolase: OLMES_2236.
(4) 10-Formyltetrahydrofolate <=> Tetrahydrofolate. Reaction R00943. No gene is listed for this step.

## Isoleucine biosynthesis, pyruvate => 2-oxobutanoate (module M00535, partly present)
(1) Pyruvate <=> (R)-2-Methylmalate. Reaction R07399. No gene is listed for this step.
(2) (R)-2-Methylmalate <=> 2-Methylmaleate. (R)-2-Methylmalate <=> 2-Methylmaleate + H2O (R03896, EC 4.2.1.35). Catalysed by 3-isopropylmalate/(R)-2-methylmalate dehydratase large subunit: OLMES_3280; 3-isopropylmalate/(R)-2-methylmalate dehydratase small subunit: OLMES_3279.
(3) 2-Methylmaleate <=> D-erythro-3-Methylmalate. 2-Methylmaleate + H2O <=> D-erythro-3-Methylmalate (R03898, EC 4.2.1.35). Catalysed by 3-isopropylmalate/(R)-2-methylmalate dehydratase large subunit: OLMES_3280; 3-isopropylmalate/(R)-2-methylmalate dehydratase small subunit: OLMES_3279.
(4) D-erythro-3-Methylmalate <=> 2-Oxobutanoate. 2-Oxobutanoate + CO2 + NADH + H+ <=> D-erythro-3-Methylmalate + NAD+ (R00994, EC 1.1.1.85). Catalysed by 3-isopropylmalate dehydrogenase: OLMES_3278.

## Fatty acid biosynthesis, initiation (module M00082, partly present)
(1) Acetyl-CoA <=> Malonyl-CoA. Reaction R00742. No gene is listed for this step.
(2) Malonyl-CoA <=> Malonyl-[acyl-carrier protein]. Malonyl-CoA + Acyl-carrier protein <=> CoA + Malonyl-[acyl-carrier protein] (R01626, EC 2.3.1.39). Catalysed by [acyl-carrier-protein] S-malonyltransferase: OLMES_2223.
(3) From the substrate of step 1: Acetyl-CoA <=> Acetyl-[acyl-carrier protein]. Reaction R01624. No gene is listed for this step.
(4) Acetyl-[acyl-carrier protein] + Malonyl-[acyl-carrier protein] <=> Acetoacetyl-[acp]. Reaction R04355 (OLMES_1021, OLMES_1087, OLMES_2595, OLMES_4843, OLMES_4849, OLMES_1018, OLMES_2226), as in step 1 of module M00083.
  Alternative to steps 3-4: Acetyl-CoA + Malonyl-[acyl-carrier protein] <=> Acetoacetyl-[acp]. Acetyl-CoA + Malonyl-[acyl-carrier protein] <=> Acetoacetyl-[acp] + CoA + CO2 (R10707, EC 2.3.1.180). Catalysed by acetoacetyl-[acyl-carrier protein] synthase: OLMES_2598.

## Thiamine salvage pathway, HMP/HET => TMP (module M00899, partly present)
(1) 5-(2-Hydroxyethyl)-4-methylthiazole <=> 4-Methyl-5-(2-phosphooxyethyl)thiazole. Reaction R04448. No gene is listed for this step.
(2) New starting compound: 4-Amino-5-hydroxymethyl-2-methylpyrimidine <=> 4-Amino-2-methyl-5-(phosphooxymethyl)pyrimidine. ATP + 4-Amino-5-hydroxymethyl-2-methylpyrimidine <=> ADP + 4-Amino-2-methyl-5-(phosphooxymethyl)pyrimidine (R03471, EC 2.7.1.49). Catalysed by hydroxymethylpyrimidine/phosphomethylpyrimidine kinase: OLMES_4740.
(3) 4-Amino-2-methyl-5-(phosphooxymethyl)pyrimidine <=> 4-Amino-5-hydroxymethyl-2-methylpyrimidine diphosphate. Reaction R04509 (OLMES_4740), as in step 7 of module M00895.
(4) 4-Amino-5-hydroxymethyl-2-methylpyrimidine diphosphate + 4-Methyl-5-(2-phosphooxyethyl)thiazole <=> Thiamin monophosphate. 4-Amino-5-hydroxymethyl-2-methylpyrimidine diphosphate + 4-Methyl-5-(2-phosphooxyethyl)thiazole <=> Diphosphate + Thiamin monophosphate (R03223, EC 2.5.1.3). Catalysed by thiamine-phosphate pyrophosphorylase: thiE.

## Tyrosine biosynthesis, chorismate => arogenate => tyrosine (module M00040, partly present)
(1) Chorismate <=> Prephenate (R01715, EC 5.4.99.5). Catalysed by chorismate mutase / prephenate dehydratase: OLMES_3474.
(2) Prephenate <=> L-Arogenate. Reaction R01731. No gene is listed for this step.
(3) L-Arogenate <=> L-Tyrosine. L-Arogenate + NAD+ <=> L-Tyrosine + CO2 + NADH + H+ (R00732, EC 1.3.1.43). Catalysed by cyclohexadieny/prephenate dehydrogenase / 3-phosphoshikimate 1-carboxyvinyltransferase: OLMES_3472.

## Acylglycerol degradation (module M00098, partly present)
(1) Triacylglycerol <=> 1,2-Diacyl-sn-glycerol. Triacylglycerol + H2O <=> 1,2-Diacyl-sn-glycerol + Fatty acid (R02250, EC 3.1.1.3). Catalysed by triacylglycerol lipase: OLMES_2418, OLMES_3249, OLMES_4102, OLMES_4108, OLMES_4442, OLMES_4506, OLMES_4743; TAG lipase / steryl ester hydrolase / phospholipase A2 / LPA acyltransferase: OLMES_3325, OLMES_3852.
(2) 1,2-Diacyl-sn-glycerol <=> 1-Acylglycerol. 1,2-Diacyl-sn-glycerol + H2O <=> 1-Acylglycerol + Fatty acid (R02687, EC 3.1.1.3). Catalysed by triacylglycerol lipase: OLMES_2418, OLMES_3249, OLMES_4102, OLMES_4108, OLMES_4442, OLMES_4506, OLMES_4743; TAG lipase / steryl ester hydrolase / phospholipase A2 / LPA acyltransferase: OLMES_3325, OLMES_3852.
(3) 1-Acylglycerol <=> Glycerol. Reaction R01351. No gene is listed for this step.

## UDP-Glc biosynthesis, Glc => UDP-Glc (module M00549, partly present)
(1) alpha-D-Glucose <=> alpha-D-Glucose 6-phosphate. Reaction R01786 or R02189. No gene is listed for this step.
(2) alpha-D-Glucose 6-phosphate <=> D-Glucose 1-phosphate. D-Glucose 1-phosphate <=> alpha-D-Glucose 6-phosphate (R00959, EC 5.4.2.2). Catalysed by phosphomannomutase / phosphoglucomutase: OLMES_4566.
(3) D-Glucose 1-phosphate <=> UDP-glucose. UTP + D-Glucose 1-phosphate <=> Diphosphate + UDP-glucose (R00289, EC 2.7.7.9). Catalysed by UTP--glucose-1-phosphate uridylyltransferase: OLMES_2943.

## GDP-DDmanHep biosynthesis, sedoheptulose-7P => GDP-DDmanHep (module M01028, partly present)
(1) Sedoheptulose 7-phosphate <=> D-glycero-alpha-D-manno-Heptose 7-phosphate (R09769, EC 5.3.1.28). Catalysed by D-sedoheptulose 7-phosphate isomerase: OLMES_0750, OLMES_4711.
(2) D-glycero-alpha-D-manno-Heptose 7-phosphate <=> D-glycero-alpha-D-manno-Heptose 1,7-bisphosphate. Reaction R09770. No gene is listed for this step.
(3) D-glycero-alpha-D-manno-Heptose 1,7-bisphosphate <=> D-glycero-alpha-D-manno-Heptose 1-phosphate. D-glycero-alpha-D-manno-Heptose 1,7-bisphosphate + H2O <=> D-glycero-alpha-D-manno-Heptose 1-phosphate + Orthophosphate (R09771, EC 3.1.3.83). Catalysed by D-glycero-D-manno-heptose 1,7-bisphosphate phosphatase: OLMES_0027.
(4) D-glycero-alpha-D-manno-Heptose 1-phosphate <=> GDP-D-glycero-alpha-D-manno-heptose. Reaction R09772. No gene is listed for this step.

## Dimethylsulfoniopropionate (DMSP) degradation, demethylation pathway, DMSP => methanethiol (module M00990, partly present)
(1) S,S-Dimethyl-beta-propiothetin <=> 3-(Methylthio)propanoate. Reaction R10333. No gene is listed for this step.
(2) 3-(Methylthio)propanoate <=> 3-(Methylthio)propanoyl-CoA. ATP + 3-(Methylthio)propanoate + CoA <=> AMP + Diphosphate + 3-(Methylthio)propanoyl-CoA (R10820, EC 6.2.1.44). Catalysed by 3-(methylthio)propionyl---CoA ligase: OLMES_0331.
(3) 3-(Methylthio)propanoyl-CoA <=> 3-(Methylthio)acryloyl-CoA. 3-(Methylthio)propanoyl-CoA + Acceptor <=> 3-(Methylthio)acryloyl-CoA + Reduced acceptor (R11130, EC 1.3.99.41). Catalysed by 3-(methylsulfanyl)propanoyl-CoA dehydrogenase: OLMES_0893, OLMES_1855, OLMES_1856, OLMES_2410.
(4) 3-(Methylthio)acryloyl-CoA <=> Methanethiol + Acetaldehyde. Reaction R10936. No gene is listed for this step.

## Further reactions
  (25R)-3alpha,7alpha,12alpha-Trihydroxy-5beta-cholestan-26-oyl-CoA <=> (25S)-3alpha,7alpha,12alpha-Trihydroxy-5beta-cholestan-26-oyl-CoA (R08734, EC 5.1.99.4). Catalysed by alpha-methylacyl-CoA racemase: OLMES_3662.
  (25R)-3alpha,7alpha-Dihydroxy-5beta-cholestanoyl-CoA <=> (25S)-3alpha,7alpha-Dihydroxy-5beta-cholestanoyl-CoA (R08739, EC 5.1.99.4). Catalysed by alpha-methylacyl-CoA racemase: OLMES_3662.
  3-Hydroxypropionyl-CoA <=> Propenoyl-CoA. 3-Hydroxypropionyl-CoA <=> Propenoyl-CoA + H2O (R03045, EC 4.2.1.17). Catalysed by 3-hydroxyacyl-CoA dehydrogenase / enoyl-CoA hydratase / 3-hydroxybutyryl-CoA epimerase: OLMES_2467, OLMES_3516, OLMES_5091; 3-hydroxyacyl-CoA dehydrogenase / enoyl-CoA hydratase / 3-hydroxybutyryl-CoA epimerase / enoyl-CoA isomerase: OLMES_2513.
  Propenoyl-CoA <=> Propanoyl-CoA. Propanoyl-CoA + NADP+ <=> Propenoyl-CoA + NADPH + H+ (R00919, EC 1.3.1.-). Catalysed by acrylyl-CoA reductase (NADPH): OLMES_3025.
  2-Methylfumaryl-CoA <=> 3-Methylfumaryl-CoA (R09283, EC 5.4.1.3). Catalysed by 2-methylfumaryl-CoA isomerase: OLMES_2172.
  3-Methylfumaryl-CoA <=> (3S)-Citramalyl-CoA. 3-Methylfumaryl-CoA + H2O <=> (3S)-Citramalyl-CoA (R09282, EC 4.2.1.153). Catalysed by 3-methylfumaryl-CoA hydratase: OLMES_2171.
  2-Hydroxymuconate <=> gamma-Oxalocrotonate (R03966, EC 5.3.2.6). Catalysed by 4-oxalocrotonate tautomerase: OLMES_1653, OLMES_3171, OLMES_3988.
  Acetaldehyde <=> Acetyl-CoA. Acetaldehyde + CoA + NAD+ <=> Acetyl-CoA + NADH + H+ (R00228, EC 1.2.1.10). Catalysed by acetaldehyde dehydrogenase / alcohol dehydrogenase: OLMES_4058.
  2-Hydroxy-5-methyl-cis,cis-muconate <=> 2-Oxo-5-methyl-cis-muconate (R05389, EC 5.3.2.6). Catalysed by 4-oxalocrotonate tautomerase: OLMES_1653, OLMES_3171, OLMES_3988.
  3-Oxo-OPC8-CoA <=> OPC6-CoA. OPC6-CoA + Acetyl-CoA <=> CoA + 3-Oxo-OPC8-CoA (R07891, EC 2.3.1.16). Catalysed by acetyl-CoA acyltransferase: OLMES_2514, OLMES_5092.
  3-Oxo-OPC6-CoA <=> OPC4-CoA. OPC4-CoA + Acetyl-CoA <=> CoA + 3-Oxo-OPC6-CoA (R07895, EC 2.3.1.16). Catalysed by acetyl-CoA acyltransferase: OLMES_2514, OLMES_5092.
  3-Oxo-OPC4-CoA <=> (+)-7-Isojasmonic acid CoA. (+)-7-Isojasmonic acid CoA + Acetyl-CoA <=> CoA + 3-Oxo-OPC4-CoA (R07899, EC 2.3.1.16). Catalysed by acetyl-CoA acyltransferase: OLMES_2514, OLMES_5092.
  2-Oxoglutarate <=> L-Glutamate. L-Glutamate + NADP+ + H2O <=> 2-Oxoglutarate + Ammonia + NADPH + H+ (R00248, EC 1.4.1.13). Catalysed by glutamate synthase (NADPH) large chain: OLMES_0793; glutamate synthase (NADPH) small chain: OLMES_0794.
  (S)-3-Hydroxy-3-methylglutaryl-CoA <=> (R)-Mevalonate. (R)-Mevalonate + CoA + 2 NADP+ <=> (S)-3-Hydroxy-3-methylglutaryl-CoA + 2 NADPH + 2 H+ (R02082, EC 1.1.1.34). Catalysed by hydroxymethylglutaryl-CoA reductase (NADPH): OLMES_2399.
  trans-Anhydromevalonate 5-phosphate <=> Isopentenyl phosphate. trans-Anhydromevalonate 5-phosphate <=> Isopentenyl phosphate + CO2 (R12895, EC 4.1.1.126). Catalysed by flavin prenyltransferase: OLMES_4090.
  (5S,6S)-6-Amino-5-hydroxycyclohexa-1,3-diene-1-carboxylate <=> (1R,6S)-6-Amino-5-oxocyclohex-2-ene-1-carboxylate (R09707, EC 5.3.3.17). Catalysed by trans-2,3-dihydro-3-hydroxyanthranilate isomerase: OLMES_4855.
  5-Oxopentanoate <=> Glutarate. 5-Oxopentanoate + NAD+ + H2O <=> Glutarate + NADH + H+ (R02401, EC 1.2.1.20). Catalysed by succinate-semialdehyde dehydrogenase / glutarate-semialdehyde dehydrogenase: OLMES_1544.
  L-2-Aminoadipate 6-semialdehyde <=> L-2-Aminoadipate (R13037). Catalysed by L-aminoadipate-semialdehyde dehydrogenase: OLMES_3567.
  2-Phosphoglycolate <=> Glycolate. 2-Phosphoglycolate + H2O <=> Glycolate + Orthophosphate (R01334, EC 3.1.3.18). Catalysed by phosphoglycolate phosphatase: OLMES_2217, OLMES_4216, OLMES_4531.
  Glyoxylate + L-Glutamate <=> 2-Oxoglutarate + Glycine. Glycine + 2-Oxoglutarate <=> Glyoxylate + L-Glutamate (R00372, EC 2.6.1.44). Catalysed by alanine-glyoxylate transaminase / serine-glyoxylate transaminase / serine-pyruvate transaminase: OLMES_4753.
  Glyoxylate <=> Glycine. L-Alanine + Glyoxylate <=> Pyruvate + Glycine (R00369, EC 2.6.1.44). Catalysed by alanine-glyoxylate transaminase / serine-glyoxylate transaminase / serine-pyruvate transaminase: OLMES_4753.
  D-Glycerate <=> 3-Phospho-D-glycerate. ATP + D-Glycerate <=> ADP + 3-Phospho-D-glycerate (R01514, EC 2.7.1.31). Catalysed by D-glycerate 3-kinase: OLMES_0549.
  Uridine <=> alpha-D-Ribose 1-phosphate. Uridine + Orthophosphate <=> Uracil + alpha-D-Ribose 1-phosphate (R01876, EC 2.4.2.2). Catalysed by purine/pyrimidine-nucleoside phosphorylase: OLMES_0603.
  trans-Cinnamate <=> cis-3-(3-Carboxyethenyl)-3,5-cyclohexadiene-1,2-diol. trans-Cinnamate + Oxygen + NADH + H+ <=> cis-3-(3-Carboxyethenyl)-3,5-cyclohexadiene-1,2-diol + NAD+ (R06783, EC 1.14.12.19). Catalysed by 3-phenylpropionate/trans-cinnamate dioxygenase ferredoxin reductase component: OLMES_4338.
  2-(1,2-Epoxy-1,2-dihydrophenyl)acetyl-CoA <=> 2-Oxepin-2(3H)-ylideneacetyl-CoA (R09837, EC 5.3.3.18). Catalysed by 2-(1,2-epoxy-1,2-dihydrophenyl)acetyl-CoA isomerase: OLMES_2934.
  3-Oxo-5,6-dehydrosuberyl-CoA <=> 5-Carboxy-2-pentenoyl-CoA. 3-Oxo-5,6-dehydrosuberyl-CoA + CoA <=> 5-Carboxy-2-pentenoyl-CoA + Acetyl-CoA (R09839, EC 2.3.1.223). Catalysed by 2-(1,2-epoxy-1,2-dihydrophenyl)acetyl-CoA isomerase: OLMES_2934.
  5-Carboxy-2-pentenoyl-CoA <=> (3S)-3-Hydroxyadipyl-CoA. 5-Carboxy-2-pentenoyl-CoA + H2O <=> (3S)-3-Hydroxyadipyl-CoA (R06942, EC 4.2.1.17). Catalysed by 3-hydroxyacyl-CoA dehydrogenase / enoyl-CoA hydratase / 3-hydroxybutyryl-CoA epimerase: OLMES_2467, OLMES_3516, OLMES_5091; 3-hydroxyacyl-CoA dehydrogenase / enoyl-CoA hydratase / 3-hydroxybutyryl-CoA epimerase / enoyl-CoA isomerase: OLMES_2513.
  (3S)-3-Hydroxyadipyl-CoA <=> 3-Oxoadipyl-CoA. (3S)-3-Hydroxyadipyl-CoA + NAD+ <=> 3-Oxoadipyl-CoA + NADH + H+ (R06941, EC 1.1.1.35). Catalysed by 3-hydroxyacyl-CoA dehydrogenase / enoyl-CoA hydratase / 3-hydroxybutyryl-CoA epimerase: OLMES_2467, OLMES_3516, OLMES_5091; 3-hydroxyacyl-CoA dehydrogenase / enoyl-CoA hydratase / 3-hydroxybutyryl-CoA epimerase / enoyl-CoA isomerase: OLMES_2513.
  3-Oxoadipyl-CoA <=> Succinyl-CoA. Succinyl-CoA + Acetyl-CoA <=> CoA + 3-Oxoadipyl-CoA (R00829, EC 2.3.1.16). Catalysed by acetyl-CoA acyltransferase: OLMES_2514, OLMES_5092.
  Coproporphyrin III <=> Fe-coproporphyrin III. Fe-coproporphyrin III + 2 H+ <=> Coproporphyrin III + Fe2+ (R11329, EC 4.99.1.9). Catalysed by protoporphyrin/coproporphyrin ferrochelatase: hemH.
  L-Tryptophan <=> L-Formylkynurenine. L-Tryptophan + Oxygen <=> L-Formylkynurenine (R00678, EC 1.13.11.52). Catalysed by indoleamine 2,3-dioxygenase: OLMES_5389.
  GDP-mannose <=> GDP-L-galactose (R00889, EC 5.1.3.18). Catalysed by GDP-D-mannose 3', 5'-epimerase: OLMES_0399.
  Oxaloacetate <=> L-Aspartate. L-Aspartate + 2-Oxoglutarate <=> Oxaloacetate + L-Glutamate (R00355, EC 2.6.1.1). Catalysed by aspartate aminotransferase: OLMES_3465, OLMES_4515.
  Pyruvate <=> L-Alanine. L-Alanine + 2-Oxoglutarate <=> Pyruvate + L-Glutamate (R00258, EC 2.6.1.2). Catalysed by alanine-synthesizing transaminase: OLMES_2278.
  N-Acetyl-L-citrulline <=> L-Citrulline. N-Acetyl-L-citrulline + H2O <=> Acetate + L-Citrulline (R09107, EC 3.5.1.16). Catalysed by acetylornithine deacetylase: OLMES_4562.
  Anthraniloyl-CoA <=> 2-Methylquinolin-4-ol. Anthraniloyl-CoA + 2 Malonyl-CoA <=> 2-Methylquinolin-4-ol + 3 CO2 + 3 CoA (R12049, EC 2.3.1.-). Catalysed by acyl carrier protein: OLMES_1033, OLMES_1034, OLMES_2110, OLMES_2225, OLMES_2814, OLMES_3769.
  Indoleglycerol phosphate <=> Indole. Indoleglycerol phosphate <=> Indole + D-Glyceraldehyde 3-phosphate (R02340, EC 4.2.1.20). Catalysed by tryptophan synthase alpha chain: OLMES_3272, OLMES_3810; tryptophan synthase beta chain: OLMES_3273, OLMES_3809.
  D-4'-Phosphopantothenate <=> (R)-4'-Phosphopantothenoyl-L-cysteine. CTP + D-4'-Phosphopantothenate + L-Cysteine <=> CMP + Diphosphate + (R)-4'-Phosphopantothenoyl-L-cysteine (R04231, EC 6.3.2.5). Catalysed by phosphopantothenoylcysteine decarboxylase / phosphopantothenate---cysteine ligase: OLMES_4568.
  (R)-4'-Phosphopantothenoyl-L-cysteine <=> Pantetheine 4'-phosphate. (R)-4'-Phosphopantothenoyl-L-cysteine <=> Pantetheine 4'-phosphate + CO2 (R03269, EC 4.1.1.36). Catalysed by phosphopantothenoylcysteine decarboxylase / phosphopantothenate---cysteine ligase: OLMES_4568.
  Pantetheine 4'-phosphate <=> Dephospho-CoA. ATP + Pantetheine 4'-phosphate <=> Diphosphate + Dephospho-CoA (R03035, EC 2.7.7.3). Catalysed by pantetheine-phosphate adenylyltransferase: OLMES_4578.
  Acetate <=> Acetyl-CoA. ATP + Acetate + CoA <=> AMP + Diphosphate + Acetyl-CoA (R00235, EC 6.2.1.1). Catalysed by acetyl-CoA synthetase: OLMES_4400.
  5,10-Methylenetetrahydrofolate <=> 5-Methyltetrahydrofolate. 5-Methyltetrahydrofolate + NAD+ <=> 5,10-Methylenetetrahydrofolate + NADH + H+ (R07168, EC 1.5.1.54). Catalysed by methylenetetrahydrofolate reductase (NADH): OLMES_1712.
  Thiamin monophosphate <=> Thiamine. Thiamin monophosphate + H2O <=> Thiamine + Orthophosphate (R02135, EC 3.1.3.1, 3.1.3.100). Catalysed by alkaline phosphatase: OLMES_1690, OLMES_1691; ribosome biogenesis GTPase / thiamine phosphate phosphatase: OLMES_0024, rsgA (OLMES_1823).
  UDP-N-acetyl-alpha-D-glucosamine <=> UDP-2-acetamido-2,6-dideoxy-beta-L-arabino-hexos-4-ulose. UDP-N-acetyl-alpha-D-glucosamine <=> UDP-2-acetamido-2,6-dideoxy-beta-L-arabino-hexos-4-ulose + H2O (R09697, EC 4.2.1.115). Catalysed by UDP-N-acetylglucosamine 4,6-dehydratase: wbjB (OLMES_3133).
  UDP-2-acetamido-2,6-dideoxy-beta-L-arabino-hexos-4-ulose <=> UDP-4-amino-4,6-dideoxy-N-acetyl-beta-L-idosamine. UDP-2-acetamido-2,6-dideoxy-beta-L-arabino-hexos-4-ulose + L-Glutamate <=> UDP-4-amino-4,6-dideoxy-N-acetyl-beta-L-idosamine + 2-Oxoglutarate (R12606, EC 2.6.1.-). Catalysed by UDP-4-amino-4,6-dideoxy-N-acetyl-beta-L-idosamine transaminase / UDP-N-acetylbacillosamine transaminase: OLMES_5593.
  UDP-N-acetyl-alpha-D-glucosamine <=> UDP-2-acetamido-4-dehydro-2,6-dideoxyglucose. UDP-N-acetyl-alpha-D-glucosamine <=> UDP-2-acetamido-4-dehydro-2,6-dideoxyglucose + H2O (R10266, EC 4.2.1.135). Catalysed by UDP-N-acetylglucosamine 4,6-dehydratase: OLMES_1957.
  UDP-2-acetamido-4-dehydro-2,6-dideoxyglucose <=> UDP-2-acetamido-4-amino-2,4,6-trideoxy-alpha-D-glucose. UDP-2-acetamido-4-amino-2,4,6-trideoxy-alpha-D-glucose + 2-Oxoglutarate <=> UDP-2-acetamido-4-dehydro-2,6-dideoxyglucose + L-Glutamate (R04529, EC 2.6.1.34). Catalysed by UDP-4-amino-4,6-dideoxy-N-acetyl-beta-L-idosamine transaminase / UDP-N-acetylbacillosamine transaminase: OLMES_5593.
  L-Histidine <=> Urocanate. L-Histidine <=> Urocanate + Ammonia (R01168, EC 4.3.1.3). Catalysed by histidine ammonia-lyase: OLMES_1027.
  UDP-L-Ara4O <=> UDP-L-Ara4N. UDP-L-Ara4O + L-Glutamate <=> UDP-L-Ara4N + 2-Oxoglutarate (R07659, EC 2.6.1.87). Catalysed by UDP-4-amino-4-deoxy-L-arabinose-oxoglutarate aminotransferase: OLMES_2855.
  L-Threonine <=> 2-Oxobutanoate. L-Threonine <=> 2-Oxobutanoate + Ammonia (R00996, EC 4.3.1.19). Catalysed by threonine dehydratase: ilvA (OLMES_0986), OLMES_1115, OLMES_1129.
  L-Tryptophan <=> 7-Chloro-L-tryptophan. L-Tryptophan + FADH2 + Cl- + Oxygen + H+ <=> 7-Chloro-L-tryptophan + FAD + 2 H2O (R09570, EC 1.14.19.9). Catalysed by tryptophan 7-halogenase: OLMES_3770.
  Ammonia <=> L-Glutamine. ATP + L-Glutamate + Ammonia <=> ADP + Orthophosphate + L-Glutamine (R00253, EC 6.3.1.2). Catalysed by glutamine synthetase: OLMES_0736.
  Pseudaminic acid <=> CMP-pseudaminic acid. Pseudaminic acid + CTP <=> CMP-pseudaminic acid + Diphosphate (R09843, EC 2.7.7.81). Catalysed by pseudaminic acid cytidylyltransferase: pseF (OLMES_3137).
  (2R)-3-Sulfolactate <=> 3-Sulfopyruvate. (2R)-3-Sulfolactate + NAD+ <=> 3-Sulfopyruvate + NADH + H+ (R07136, EC 1.1.1.37). Catalysed by malate dehydrogenase: OLMES_0200.
  3-Oxopropanoate <=> Acetyl-CoA. 3-Oxopropanoate + CoA + NAD+ <=> Acetyl-CoA + CO2 + NADH + H+ (R00705, EC 1.2.1.18, 1.2.1.27). Catalysed by malonate-semialdehyde dehydrogenase (acetylating) / methylmalonate-semialdehyde dehydrogenase: OLMES_4818.
  3-Oxopropanoate <=> Acetyl-CoA. 3-Oxopropanoate + CoA + NADP+ <=> Acetyl-CoA + CO2 + NADPH + H+ (R00706, EC 1.2.1.18). Catalysed by malonate-semialdehyde dehydrogenase (acetylating) / methylmalonate-semialdehyde dehydrogenase: OLMES_4818.
  Dephospho-CoA <=> CoA. ATP + Dephospho-CoA <=> ADP + CoA (R00130, EC 2.7.1.24). Catalysed by dephospho-CoA kinase: OLMES_1925.
  N-Acylsphingosine <=> Sphingosine. N-Acylsphingosine + H2O <=> Fatty acid + Sphingosine (R01494, EC 3.5.1.23). Catalysed by neutral ceramidase: OLMES_3814.
  D-Galacturonate <=> D-Tagaturonate (R01983, EC 5.3.1.12). Catalysed by glucuronate isomerase: OLMES_5482.
  dTDP-3,4-dioxo-2,6-dideoxy-D-glucose <=> dTDP-3-amino-2,3,6-trideoxy-4-keto-D-glucose. dTDP-3,4-dioxo-2,6-dideoxy-D-glucose + L-Glutamate <=> dTDP-3-amino-2,3,6-trideoxy-4-keto-D-glucose + 2-Oxoglutarate (R06631, EC 2.6.1.-). Catalysed by dTDP-3-amino-2,3,6-trideoxy-4-keto-D-glucose/dTDP-3-amino-3,4,6-trideoxy-alpha-D-glucose/dTDP-2,6-dideoxy-D-kanosamine transaminase: OLMES_5572.
  L-Serine <=> Pyruvate. L-Serine <=> Pyruvate + Ammonia (R00220, EC 4.3.1.17, 4.3.1.19). Catalysed by L-serine dehydratase: OLMES_5119; threonine dehydratase: ilvA, OLMES_1115, OLMES_1129.
  8-Amino-7-(carboxyamino)nonanoate <=> Dethiobiotin. 8-Amino-7-(carboxyamino)nonanoate + ATP <=> Dethiobiotin + ADP + Orthophosphate (R12934, EC 6.3.3.3). Catalysed by dethiobiotin synthetase: OLMES_1852.
  L-Histidine <=> Hercynine. L-Histidine + 3 S-Adenosyl-L-methionine + H+ <=> Hercynine + 3 S-Adenosyl-L-homocysteine (R01169, EC 2.1.1.44). Catalysed by L-histidine Nalpha-methyltransferase: OLMES_0872.
  Decaprenol phosphate + UDP-N-acetyl-D-glucosamine <=> GlcNAc-pyrophosphoryldecaprenol. UDP-N-acetyl-D-glucosamine + Decaprenol phosphate <=> UMP + GlcNAc-pyrophosphoryldecaprenol (R12075, EC 2.7.8.35). Catalysed by UDP-GlcNAc:undecaprenyl-phosphate/decaprenyl-phosphate GlcNAc-1-phosphate transferase: OLMES_5520.
  1D-myo-Inositol 3-phosphate <=> myo-Inositol. 1D-myo-Inositol 3-phosphate + H2O <=> myo-Inositol + Orthophosphate (R01187, EC 3.1.3.25). Catalysed by myo-inositol-1(or 4)-monophosphatase: OLMES_2478, OLMES_4516.
  L-Arginine <=> Agmatine. L-Arginine <=> Agmatine + CO2 (R00566, EC 4.1.1.19). Catalysed by arginine decarboxylase: OLMES_0533, OLMES_0897.
  (S)-Malate <=> Pyruvate + CO2. (S)-Malate + NADP+ <=> Pyruvate + CO2 + NADPH + H+ (R00216, EC 1.1.1.40). Catalysed by malate dehydrogenase (oxaloacetate-decarboxylating)(NADP+): OLMES_0783.
  UDP-alpha-D-galactose <=> UDP-glucose. UDP-glucose <=> UDP-alpha-D-galactose (R00291, EC 5.1.3.2). Catalysed by UDP-glucose 4-epimerase: OLMES_2141, OLMES_2545.
  sn-Glycerol 3-phosphate <=> 1-Acyl-sn-glycerol 3-phosphate. sn-Glycerol 3-phosphate + Acyl-CoA <=> 1-Acyl-sn-glycerol 3-phosphate + CoA (R00851, EC 2.3.1.15). Catalysed by glycerol-3-phosphate O-acyltransferase: OLMES_4415.
  1-Acyl-sn-glycerol 3-phosphate <=> Phosphatidate. Phosphatidate + CoA <=> 1-Acyl-sn-glycerol 3-phosphate + Acyl-CoA (R02241, EC 2.3.1.51). Catalysed by 1-acyl-sn-glycerol-3-phosphate acyltransferase: OLMES_0026, OLMES_2596, OLMES_5429; TAG lipase / steryl ester hydrolase / phospholipase A2 / LPA acyltransferase: OLMES_3325, OLMES_3852.
  1,2-Diacyl-sn-glycerol <=> Triacylglycerol. Triacylglycerol + CoA <=> 1,2-Diacyl-sn-glycerol + Acyl-CoA (R02251, EC 2.3.1.20). Catalysed by wax synthase / diacylglycerol O-acyltransferase: OLMES_0305, OLMES_0813, OLMES_1010, OLMES_1321, OLMES_5295.
  dTDP-3-oxo-4,6-dideoxy-D-glucose <=> dTDP-3-amino-3,4,6-trideoxy-D-glucose. dTDP-3-oxo-4,6-dideoxy-D-glucose + L-Glutamate <=> dTDP-3-amino-3,4,6-trideoxy-D-glucose + 2-Oxoglutarate (R06426, EC 2.6.1.106). Catalysed by dTDP-3-amino-2,3,6-trideoxy-4-keto-D-glucose/dTDP-3-amino-3,4,6-trideoxy-alpha-D-glucose/dTDP-2,6-dideoxy-D-kanosamine transaminase: OLMES_5572.
  dTDP-3-oxo-2,6-dideoxy-D-glucose <=> dTDP-2,6-dideoxy-D-kanosamine (R08928). Catalysed by dTDP-3-amino-2,3,6-trideoxy-4-keto-D-glucose/dTDP-3-amino-3,4,6-trideoxy-alpha-D-glucose/dTDP-2,6-dideoxy-D-kanosamine transaminase: OLMES_5572.
  (S)-1-Pyrroline-5-carboxylate <=> L-Proline. L-Proline + NAD+ <=> (S)-1-Pyrroline-5-carboxylate + NADH + H+ (R01248, EC 1.5.1.2). Catalysed by pyrroline-5-carboxylate reductase: OLMES_0950.
  UDP-N-acetyl-D-galactosamine <=> UDP-N-acetyl-D-galactosaminuronic acid. UDP-N-acetyl-D-galactosamine + 2 NAD+ + H2O <=> UDP-N-acetyl-D-galactosaminuronic acid + 2 NADH + 2 H+ (R06894, EC 1.1.1.-). Catalysed by UDP-N-acetyl-D-glucosamine/UDP-N-acetyl-D-galactosamine dehydrogenase: OLMES_2082.
  Prephenate <=> Phenylpyruvate. Prephenate <=> Phenylpyruvate + H2O + CO2 (R01373, EC 4.2.1.51). Catalysed by prephenate dehydratase: OLMES_4514; chorismate mutase / prephenate dehydratase: OLMES_3474.
  Phenylpyruvate <=> L-Phenylalanine. L-Phenylalanine + 2-Oxoglutarate <=> Phenylpyruvate + L-Glutamate (R00694, EC 2.6.1.1, 2.6.1.9). Catalysed by aspartate aminotransferase: OLMES_3465, OLMES_4515; histidinol-phosphate aminotransferase: OLMES_3404, OLMES_3473.
  Prephenate <=> 3-(4-Hydroxyphenyl)pyruvate. Prephenate + NAD+ <=> 3-(4-Hydroxyphenyl)pyruvate + CO2 + NADH + H+ (R01728, EC 1.3.1.12). Catalysed by cyclohexadieny/prephenate dehydrogenase / 3-phosphoshikimate 1-carboxyvinyltransferase: OLMES_3472.
  L-Arogenate <=> L-Phenylalanine. L-Arogenate <=> L-Phenylalanine + H2O + CO2 (R00691, EC 4.2.1.51). Catalysed by prephenate dehydratase: OLMES_4514; chorismate mutase / prephenate dehydratase: OLMES_3474.
  2,4-Diacetamido-2,4,6-trideoxy-D-mannopyranose <=> N,N'-Diacetyllegionaminate. 2,4-Diacetamido-2,4,6-trideoxy-D-mannopyranose + Phosphoenolpyruvate + H2O <=> N,N'-Diacetyllegionaminate + Orthophosphate (R10304, EC 2.5.1.101). Catalysed by N,N'-diacetyllegionaminate synthase: OLMES_5580.
  L-Ornithine <=> Putrescine. L-Ornithine <=> Putrescine + CO2 (R00670, EC 4.1.1.17). Catalysed by ornithine decarboxylase: OLMES_2808.
  D-Glucose 1-phosphate <=> D-Glucose 6-phosphate (R08639, EC 5.4.2.2). Catalysed by phosphomannomutase / phosphoglucomutase: OLMES_4566.
  UDP-N-acetyl-alpha-D-glucosamine <=> UDP-N-acetyl-D-mannosamine (R00420, EC 5.1.3.14). Catalysed by UDP-N-acetylglucosamine 2-epimerase (non-hydrolysing): OLMES_1932, OLMES_2090.
  Hexadecanoic acid <=> Palmitoyl-CoA. ATP + Hexadecanoic acid + CoA <=> AMP + Palmitoyl-CoA + Diphosphate (R01280, EC 6.2.1.3). Catalysed by long-chain-fatty-acid---CoA ligase: OLMES_2181, OLMES_3076, OLMES_3330.
  Ubiquinone + NADH + H+ => Ubiquinol + NAD+. Ubiquinone + NADH + H+ + 4 H+ <=> Ubiquinol + NAD+ + 4 H+ (R11945, EC 7.1.1.2). Catalysed by NADH-quinone oxidoreductase subunit K: OLMES_4040.
  D-Ribose 5-phosphate <=> 5-Phospho-alpha-D-ribose 1-diphosphate. ATP + D-Ribose 5-phosphate <=> AMP + 5-Phospho-alpha-D-ribose 1-diphosphate (R01049, EC 2.7.6.1). Catalysed by ribose-phosphate pyrophosphokinase: OLMES_1180, OLMES_1409.
  2-Oxoadipate <=> Glutaryl-CoA. 2-Oxoadipate + CoA + NAD+ <=> Glutaryl-CoA + CO2 + NADH + H+ (R01933, EC 1.2.1.-). Catalysed by dihydrolipoyl dehydrogenase: OLMES_3432; 2-oxoglutarate dehydrogenase E2 component (dihydrolipoamide succinyltransferase): OLMES_3433.
